Pathway: Metabolic pathways - Rhizobium sullae (part 7 of 10)
KEGG pathway rsul01100
Organism: Rhizobium sullae (Prokaryotes > Bacteria > Alphaproteobacteria > Rhizobium)
Genes are placed on KEGG's reference pathway by orthology. The organism may not use every step.

Further reactions:
  2-Chloro-3-oxoadipate <=> 2,5-Dichloro-4-oxohex-2-enedioate. 2,5-Dichloro-4-oxohex-2-enedioate + 2 NADH + 2 H+ <=> 2-Chloro-3-oxoadipate + Hydrochloric acid + 2 NAD+ (R06848, EC 1.3.1.32). Catalysed by maleylacetate reductase: N2599_35820.
  L-Glutamate <=> L-Glutamine. L-Glutamine + H2O <=> L-Glutamate + Ammonia (R00256, EC 3.5.1.2, 6.3.5.5). Catalysed by glutaminase: N2599_07695; carbamoyl-phosphate synthase large subunit: carB, N2599_24490; carbamoyl-phosphate synthase small subunit: carA; phosphoribosylformylglycinamidine synthase subunit PurQ / glutaminase: purQ.
  L-Glutamate <=> D-Glutamate (R00260, EC 5.1.1.3). Catalysed by glutamate racemase: murI (N2599_07670).
  2-Oxoglutarate <=> L-Glutamate. 2 L-Glutamate + NADP+ <=> L-Glutamine + 2-Oxoglutarate + NADPH + H+ (R00114, EC 1.4.1.13). Catalysed by glutamate synthase (NADPH) large chain: gltB; glutamate synthase (NADPH) small chain: N2599_14790.
  L-Glutamate <=> (S)-1-Pyrroline-5-carboxylate. (S)-1-Pyrroline-5-carboxylate + NAD+ + 2 H2O <=> L-Glutamate + NADH + H+ (R00707, EC 1.2.1.88). Catalysed by RHH-type transcriptional regulator, proline utilization regulon repressor / proline dehydrogenase / delta 1-pyrroline-5-carboxylate dehydrogenase: putA.
  2-Oxoglutarate <=> L-Glutamate. L-Glutamate + NAD+ + H2O <=> 2-Oxoglutarate + Ammonia + NADH + H+ (R00243, EC 1.4.1.2, 1.4.1.3). Catalysed by glutamate dehydrogenase (NAD(P)+): N2599_36770; glutamate dehydrogenase: N2599_17945.
  Glyoxylate <=> Glycolate. Glycolate + NADP+ <=> Glyoxylate + NADPH + H+ (R00465, EC 1.1.1.79). Catalysed by glyoxylate/hydroxypyruvate reductase: N2599_19250, N2599_27775.
  (4R)-4-Hydroxy-2-oxoglutarate <=> L-erythro-4-Hydroxyglutamate. L-erythro-4-Hydroxyglutamate + 2-Oxoglutarate <=> (4R)-4-Hydroxy-2-oxoglutarate + L-Glutamate (R05052, EC 2.6.1.1). Catalysed by aspartate aminotransferase: N2599_11145, N2599_32715, N2599_36790.
  L-erythro-4-Hydroxyglutamate <=> L-1-Pyrroline-3-hydroxy-5-carboxylate. L-1-Pyrroline-3-hydroxy-5-carboxylate + NAD+ + 2 H2O <=> L-erythro-4-Hydroxyglutamate + NADH + H+ (R04444, EC 1.2.1.88). Catalysed by RHH-type transcriptional regulator, proline utilization regulon repressor / proline dehydrogenase / delta 1-pyrroline-5-carboxylate dehydrogenase: putA.
  L-erythro-4-Hydroxyglutamate <=> L-1-Pyrroline-3-hydroxy-5-carboxylate. L-1-Pyrroline-3-hydroxy-5-carboxylate + NADP+ + 2 H2O <=> L-erythro-4-Hydroxyglutamate + NADPH + H+ (R04445, EC 1.2.1.88). Catalysed by RHH-type transcriptional regulator, proline utilization regulon repressor / proline dehydrogenase / delta 1-pyrroline-5-carboxylate dehydrogenase: putA.
  L-erythro-4-Hydroxyglutamate <=> L-4-Hydroxyglutamate semialdehyde. L-erythro-4-Hydroxyglutamate + NADH + H+ <=> L-4-Hydroxyglutamate semialdehyde + NAD+ + H2O (R05051, EC 1.2.1.88). Catalysed by RHH-type transcriptional regulator, proline utilization regulon repressor / proline dehydrogenase / delta 1-pyrroline-5-carboxylate dehydrogenase: putA.
  (4R)-4-Hydroxy-2-oxoglutarate <=> L-erythro-4-Hydroxyglutamate. D-Aspartate + (4R)-4-Hydroxy-2-oxoglutarate <=> Oxaloacetate + L-erythro-4-Hydroxyglutamate (R05053, EC 2.6.1.21). Catalysed by D-alanine transaminase: N2599_08970, N2599_32380.
  Glyoxylate <=> Glycolate. Glycolate + Acceptor <=> Glyoxylate + Reduced acceptor (R00476, EC 1.1.99.14). Catalysed by glycolate dehydrogenase FAD-linked subunit: N2599_01985; glycolate dehydrogenase FAD-binding subunit: N2599_01990; glycolate dehydrogenase iron-sulfur subunit: glcF.
  Pyridoxine <=> Pyridoxine phosphate. ATP + Pyridoxine <=> ADP + Pyridoxine phosphate (R01909, EC 2.7.1.35). Catalysed by pyridoxine kinase: pdxY (N2599_17940).
  Hydroxypyruvate <=> 2-Hydroxy-3-oxopropanoate (R01394, EC 5.3.1.22). Catalysed by hydroxypyruvate isomerase: N2599_15585, N2599_28060, N2599_33835.
  Glycine <=> L-2-Amino-3-oxobutanoic acid. Acetyl-CoA + Glycine <=> CoA + L-2-Amino-3-oxobutanoic acid (R00371, EC 2.3.1.29). Catalysed by glycine C-acetyltransferase: N2599_04780.
  Glycine <=> L-Threonine. L-Threonine <=> Glycine + Acetaldehyde (R00751, EC 4.1.2.48). Catalysed by threonine aldolase: N2599_14805.
  L-Threonine <=> L-2-Amino-3-oxobutanoic acid. L-Threonine + NAD+ <=> L-2-Amino-3-oxobutanoic acid + NADH + H+ (R01465, EC 1.1.1.103). Catalysed by threonine 3-dehydrogenase: tdh (N2599_04785).
  alpha-Aminopropiononitrile <=> Alanine. alpha-Aminopropiononitrile + 2 H2O <=> Alanine + Ammonia (R03542, EC 3.5.5.1). Catalysed by nitrilase: N2599_31210.
  gamma-Amino-gamma-cyanobutanoate <=> Glutamate. gamma-Amino-gamma-cyanobutanoate + 2 H2O <=> Glutamate + Ammonia (R01887, EC 3.5.5.1). Catalysed by nitrilase: N2599_31210.
  L-Aspartate <=> D-Aspartate (R00491, EC 5.1.1.13). Catalysed by aspartate racemase: N2599_06320.
  Acetate <=> Acetyl adenylate. ATP + Acetate <=> Diphosphate + Acetyl adenylate (R00316, EC 6.2.1.1). Catalysed by acetyl-CoA synthetase: N2599_16050, acs.
  Acetyl adenylate <=> Acetyl-CoA. Acetyl adenylate + CoA <=> AMP + Acetyl-CoA (R00236, EC 6.2.1.1). Catalysed by acetyl-CoA synthetase: N2599_16050, acs.
  Acetaldehyde <=> Acetate. Acetaldehyde + NAD+ + H2O <=> Acetate + NADH + H+ (R00710, EC 1.2.1.3). Catalysed by aldehyde dehydrogenase (NAD+): N2599_27785.
  Acetaldehyde <=> Acetate. Acetaldehyde + NADP+ + H2O <=> Acetate + NADPH + H+ (R00711, EC 1.2.1.-). Catalysed by aldehyde dehydrogenase: N2599_26155.
  Methylphosphonate <=> alpha-D-Ribose 1-methylphosphonate 5-triphosphate. ATP + Methylphosphonate <=> alpha-D-Ribose 1-methylphosphonate 5-triphosphate + Adenine (R10185, EC 2.7.8.37). Catalysed by alpha-D-ribose 1-methylphosphonate 5-triphosphate synthase subunit PhnL: phnL (N2599_19160); alpha-D-ribose 1-methylphosphonate 5-triphosphate synthase subunit PhnI: N2599_19180; alpha-D-ribose 1-methylphosphonate 5-triphosphate synthase subunit PhnH: phnH (N2599_19185); alpha-D-ribose 1-methylphosphonate 5-triphosphate synthase subunit PhnG: phnG (N2599_19190).
  alpha-D-Ribose 1-methylphosphonate 5-triphosphate <=> alpha-D-Ribose 1-methylphosphonate 5-phosphate. alpha-D-Ribose 1-methylphosphonate 5-triphosphate + H2O <=> alpha-D-Ribose 1-methylphosphonate 5-phosphate + Diphosphate (R10186, EC 3.6.1.63). Catalysed by alpha-D-ribose 1-methylphosphonate 5-triphosphate diphosphatase: N2599_04675, N2599_19125.
  alpha-D-Ribose 1-methylphosphonate 5-phosphate <=> alpha-D-Ribose 1,2-cyclic phosphate 5-phosphate. alpha-D-Ribose 1-methylphosphonate 5-phosphate + S-Adenosyl-L-methionine + Reduced acceptor <=> alpha-D-Ribose 1,2-cyclic phosphate 5-phosphate + Methane + L-Methionine + 5'-Deoxyadenosine + Acceptor (R10204, EC 4.7.1.1). Catalysed by alpha-D-ribose 1-methylphosphonate 5-phosphate C-P lyase: N2599_19170.
  alpha-D-Ribose 1,2-cyclic phosphate 5-phosphate <=> D-Ribose 1,5-bisphosphate. alpha-D-Ribose 1,2-cyclic phosphate 5-phosphate + H2O <=> D-Ribose 1,5-bisphosphate (R10205, EC 3.1.4.55). Catalysed by phosphoribosyl 1,2-cyclic phosphate phosphodiesterase: N2599_08490.
  D-Ribose 1,5-bisphosphate <=> 5-Phospho-alpha-D-ribose 1-diphosphate. D-Ribose 1,5-bisphosphate + ATP <=> 5-Phospho-alpha-D-ribose 1-diphosphate + ADP (R06836, EC 2.7.4.23). Catalysed by ribose 1,5-bisphosphokinase: phnN (N2599_19120).
  (S)-Lactate <=> Lactoyl-CoA. Lactoyl-CoA + Propanoate <=> (S)-Lactate + Propanoyl-CoA (R01449, EC 2.8.3.1). Catalysed by propionate CoA-transferase: N2599_04875, N2599_34250.
  Pyruvate <=> (R)-Lactate. (R)-Lactate + 2 Ferricytochrome c <=> Pyruvate + 2 Ferrocytochrome c + 2 H+ (R00197, EC 1.1.2.4). Catalysed by D-lactate dehydrogenase (cytochrome): N2599_05545.
  Acetyl phosphate <=> Acetate. Acetyl phosphate + H2O <=> Acetate + Orthophosphate (R00317, EC 3.6.1.7). Catalysed by acylphosphatase: N2599_21545.
  Pyruvate <=> Acetyl-CoA. Pyruvate + CoA + NAD+ <=> Acetyl-CoA + CO2 + NADH + H+ (R00209, EC 1.2.1.104). Catalysed by pyruvate dehydrogenase E1 component subunit alpha: pdhA (N2599_09065); pyruvate dehydrogenase E1 component subunit beta: N2599_09060; pyruvate dehydrogenase E1 component: N2599_18630; dihydrolipoyl dehydrogenase: lpdA; pyruvate dehydrogenase E2 component (dihydrolipoyllysine-residue acetyltransferase): N2599_09055.
  Pyruvate <=> L-Cysteine. L-Cysteine + H2O <=> Hydrogen sulfide + Pyruvate + Ammonia (R00782, EC 4.4.1.13). Catalysed by cysteine-S-conjugate beta-lyase: N2599_09265, metC.
  L-Cystine <=> Thiocysteine. L-Cystine + H2O <=> Pyruvate + Ammonia + Thiocysteine (R02408, EC 4.4.1.13). Catalysed by cysteine-S-conjugate beta-lyase: N2599_09265, metC.
  L-Cysteate <=> 3-Sulfopyruvate. L-Cysteate + 2-Oxoglutarate <=> 3-Sulfopyruvate + L-Glutamate (R02433, EC 2.6.1.1). Catalysed by aspartate aminotransferase: N2599_11145, N2599_32715, N2599_36790.
  Pyruvate <=> D-Alanine. D-Alanine + 2-Oxoglutarate <=> Pyruvate + D-Glutamate (R01148, EC 2.6.1.21). Catalysed by D-alanine transaminase: N2599_08970, N2599_32380.
  D-Alanine <=> D-Alanyl-D-alanine. ATP + 2 D-Alanine <=> ADP + Orthophosphate + D-Alanyl-D-alanine (R01150, EC 6.3.2.4). Catalysed by D-alanine-D-alanine ligase: N2599_00905, N2599_05355, N2599_36960.
  Pyruvate <=> D-Alanine. D-Amino acid + Pyruvate <=> 2-Oxo acid + D-Alanine (R01344, EC 2.6.1.21). Catalysed by D-alanine transaminase: N2599_08970, N2599_32380.
  Pyruvate <=> Mercaptopyruvate. Mercaptopyruvate + Thioredoxin <=> Hydrogen sulfide + Pyruvate + Thioredoxin disulfide (R03105, EC 2.8.1.2). Catalysed by thiosulfate/3-mercaptopyruvate sulfurtransferase: sseA (N2599_05920).
  3-Sulfinylpyruvate <=> 3-Sulfino-L-alanine. 3-Sulfino-L-alanine + 2-Oxoglutarate <=> 3-Sulfinylpyruvate + L-Glutamate (R02619, EC 2.6.1.1). Catalysed by aspartate aminotransferase: N2599_11145, N2599_32715, N2599_36790.
  L-Cysteine + [Enzyme]-cysteine <=> [Enzyme]-S-sulfanylcysteine. [Enzyme]-cysteine + L-Cysteine <=> [Enzyme]-S-sulfanylcysteine + L-Alanine (R07460, EC 2.8.1.7). Catalysed by cysteine desulfurase: N2599_07930, N2599_22270, nifS (N2599_34915).
  Mercaptopyruvate <=> L-Cysteine. L-Cysteine + 2-Oxoglutarate <=> Mercaptopyruvate + Glutamate (R00896, EC 2.6.1.1). Catalysed by aspartate aminotransferase: N2599_11145, N2599_32715, N2599_36790.
  Methylglyoxal <=> Hydroxyacetone. Methylglyoxal + NADH + H+ <=> Hydroxyacetone + NAD+ (R10718, EC 1.1.1.-). Catalysed by methylglyoxal reductase: N2599_32025.
  Phosphoenolpyruvate <=> Pyruvate. Nucleoside triphosphate + Pyruvate <=> NDP + Phosphoenolpyruvate (R02320, EC 2.7.1.40). Catalysed by pyruvate kinase: pyk.
  Oxaloacetate <=> L-Aspartate. L-Aspartate + H2O + Oxygen <=> Oxaloacetate + Ammonia + Hydrogen peroxide (R00357, EC 1.4.3.16). Catalysed by L-aspartate oxidase: N2599_03085.
  Glyoxylate <=> Glycolate. Glycolate + NAD+ <=> Glyoxylate + NADH + H+ (R00717, EC 1.1.1.26). Catalysed by glyoxylate reductase: N2599_18835.
  2-Oxoglutarate <=> Succinyl-CoA. 2-Oxoglutarate + CoA + NAD+ <=> Succinyl-CoA + CO2 + NADH + H+ (R08549, EC 1.2.1.105). Catalysed by 2-oxoglutarate dehydrogenase E1 component: N2599_16610; dihydrolipoyl dehydrogenase: lpdA; 2-oxoglutarate dehydrogenase E2 component (dihydrolipoamide succinyltransferase): odhB.
  D-Glutamate <=> D-Glutamine. D-Glutamine + H2O <=> D-Glutamate + Ammonia (R01579, EC 3.5.1.2). Catalysed by glutaminase: N2599_07695; phosphoribosylformylglycinamidine synthase subunit PurQ / glutaminase: purQ.
  (3S)-Citramalyl-CoA <=> (S)-2-Methylmalate. Succinyl-CoA + (S)-2-Methylmalate <=> Succinate + (3S)-Citramalyl-CoA (R03154, EC 2.8.3.22). Catalysed by itaconate CoA-transferase: N2599_36730.
  Long-chain acyl-[acyl-carrier protein] <=> 5'-Methylthioadenosine. Acyl-[acyl-carrier protein] + S-Adenosyl-L-methionine <=> Acyl-carrier protein + 5'-Methylthioadenosine + N-Acyl-L-homoserine lactone (R08940, EC 2.3.1.184). Catalysed by acyl homoserine lactone synthase: traI (N2599_36425), traI (N2599_37560).
  Succinate semialdehyde <=> 2,4-Dihydroxyhept-2-enedioate. Succinate semialdehyde + Pyruvate <=> 2,4-Dihydroxyhept-2-enedioate (R01647, EC 4.1.2.52). Catalysed by 4-hydroxy-2-oxoheptanedioate aldolase: N2599_24720.
  2-Hydroxy-6-oxoocta-2,4,7-trienoate <=> 3-Vinylcatechol. 3-Vinylcatechol + Oxygen <=> 2-Hydroxy-6-oxoocta-2,4,7-trienoate (R05404, EC 1.13.11.2). Catalysed by catechol 2,3-dioxygenase: N2599_03510.
  2-Methylpropanoyl-CoA <=> 2-Methylprop-2-enoyl-CoA. 2-Methylpropanoyl-CoA + Acceptor <=> 2-Methylprop-2-enoyl-CoA + Reduced acceptor (R02661, EC 1.3.8.1, 1.3.8.7). Catalysed by butyryl-CoA dehydrogenase: N2599_25450; acyl-CoA dehydrogenase: N2599_17200, N2599_21005.
  2-Methylprop-2-enoyl-CoA <=> (S)-3-Hydroxyisobutyryl-CoA. 2-Methylprop-2-enoyl-CoA + H2O <=> (S)-3-Hydroxyisobutyryl-CoA (R04224, EC 4.2.1.17). Catalysed by enoyl-CoA hydratase: N2599_20545; 3-hydroxyacyl-CoA dehydrogenase / enoyl-CoA hydratase / 3-hydroxybutyryl-CoA epimerase: N2599_00965.
  (S)-3-Hydroxyisobutyrate <=> (S)-Methylmalonate semialdehyde. (S)-3-Hydroxyisobutyrate + NAD+ <=> (S)-Methylmalonate semialdehyde + NADH + H+ (R05066, EC 1.1.1.31). Catalysed by 3-hydroxyisobutyrate dehydrogenase: mmsB (N2599_24565).
  (S)-Methylmalonate semialdehyde <=> Propanoyl-CoA. (S)-Methylmalonate semialdehyde + CoA + NAD+ <=> Propanoyl-CoA + CO2 + NADH + H+ (R00935, EC 1.2.1.27). Catalysed by malonate-semialdehyde dehydrogenase (acetylating) / methylmalonate-semialdehyde dehydrogenase: N2599_01705.
  (S)-Methylmalonate semialdehyde <=> Methylmalonate. (S)-Methylmalonate semialdehyde + NAD+ + H2O <=> Methylmalonate + NADH + H+ (R03869, EC 1.2.1.3). Catalysed by aldehyde dehydrogenase (NAD+): N2599_27785.
  (S)-Methylmalonate semialdehyde <=> L-3-Aminoisobutanoate. L-Alanine + (S)-Methylmalonate semialdehyde <=> Pyruvate + L-3-Aminoisobutanoate (R04187, EC 2.6.1.18). Catalysed by beta-alanine--pyruvate transaminase: N2599_11900.
  2-Methylpropanoyl-CoA <=> [Dihydrolipoyllysine-residue (2-methylpropanoyl)transferase] S-(2-methylpropanoyl)dihydrolipoyllysine. 2-Methylpropanoyl-CoA + Enzyme N6-(dihydrolipoyl)lysine <=> CoA + [Dihydrolipoyllysine-residue (2-methylpropanoyl)transferase] S-(2-methylpropanoyl)dihydrolipoyllysine (R02662, EC 2.3.1.168). Catalysed by 2-oxoisovalerate dehydrogenase E2 component (dihydrolipoyl transacylase): N2599_25435.
  Phenylpyruvate <=> 2-Hydroxyphenylacetate. Phenylpyruvate + Oxygen <=> 2-Hydroxyphenylacetate + CO2 (R01372, EC 1.13.11.27). Catalysed by 4-hydroxyphenylpyruvate dioxygenase: hppD.
  D-Phenylalanine <=> Phenylpyruvate. D-Phenylalanine + 2-Oxoglutarate <=> Phenylpyruvate + D-Glutamate (R01582, EC 2.6.1.21). Catalysed by D-alanine transaminase: N2599_08970, N2599_32380.
  2-Phenylacetamide <=> Phenylacetic acid. 2-Phenylacetamide + H2O <=> Phenylacetic acid + Ammonia (R02540, EC 3.5.1.4). Catalysed by amidase: N2599_18670.
  Benzene-1,2,4-triol <=> 2-Maleylacetate. Benzene-1,2,4-triol + Oxygen <=> 2-Maleylacetate (R03891, EC 1.13.11.37). Catalysed by hydroxyquinol 1,2-dioxygenase: N2599_35825.
  Benzene-1,2,4-triol <=> 3-Hydroxy-cis,cis-muconate. Benzene-1,2,4-triol + Oxygen <=> 3-Hydroxy-cis,cis-muconate (R04061, EC 1.13.11.37). Catalysed by hydroxyquinol 1,2-dioxygenase: N2599_35825.
  3-Fumarylpyruvate <=> Fumarate + Pyruvate. 3-Fumarylpyruvate + H2O <=> Fumarate + Pyruvate (R01085, EC 3.7.1.20). Catalysed by fumarylpyruvate hydrolase: N2599_06895.
  L-Phenylalanine <=> N-Acetyl-L-phenylalanine. Acetyl-CoA + L-Phenylalanine <=> CoA + N-Acetyl-L-phenylalanine (R00693, EC 2.3.1.53). Catalysed by L-phenylalanine/L-methionine N-acetyltransferase: N2599_05395.
  L-Phenylalanine <=> 2-Phenylacetamide. L-Phenylalanine + Oxygen <=> 2-Phenylacetamide + CO2 (R00698, EC 1.11.1.21). Catalysed by catalase-peroxidase: katG (N2599_13295).
  L-Phenylalanine <=> Phenethylamine. L-Phenylalanine <=> Phenethylamine + CO2 (R00699, EC 4.1.1.28). Catalysed by aromatic-L-amino-acid/L-tryptophan decarboxylase: N2599_26270.
  L-Phenylalanine <=> L-Tyrosine. Tetrahydrobiopterin + L-Phenylalanine + Oxygen <=> Dihydrobiopterin + L-Tyrosine + H2O (R01795, EC 1.14.16.1). Catalysed by phenylalanine-4-hydroxylase: N2599_10775.
  Mandelonitrile <=> Prunasin. Prunasin + H2O <=> Mandelonitrile + D-Glucose (R02558, EC 3.2.1.21). Catalysed by beta-glucosidase: N2599_15265.
  Prunasin <=> Amygdalin. Prunasin + D-Glucose <=> Amygdalin + H2O (R02985, EC 3.2.1.21). Catalysed by beta-glucosidase: N2599_15265.
  Isoquercitrin <=> Rutin. Rutin + H2O <=> Isoquercitrin + beta-L-Rhamnose (R13063, EC 3.2.1.40). Catalysed by alpha-L-rhamnosidase: N2599_27940.
  Quercetin <=> Isoquercitrin. Isoquercitrin + H2O <=> Quercetin + beta-D-Glucose (R13065, EC 3.2.1.21). Catalysed by beta-glucosidase: N2599_15265.
  4-Coumaryl alcohol <=> p-Hydroxyphenyl lignin (R04007, EC 1.11.1.21). Catalysed by catalase-peroxidase: katG.
  Coniferyl alcohol <=> Guaiacyl lignin (R02596, EC 1.11.1.21). Catalysed by catalase-peroxidase: katG.
  Sinapyl alcohol <=> Syringyl lignin (R03919, EC 1.11.1.21). Catalysed by catalase-peroxidase: katG.
  Itaconate <=> Itaconyl-CoA. ATP + Itaconate + CoA <=> ADP + Orthophosphate + Itaconyl-CoA (R02404, EC 6.2.1.5). Catalysed by succinyl-CoA synthetase alpha subunit: sucD; succinyl-CoA synthetase beta subunit: sucC.
  Itaconate <=> Itaconyl-CoA. Succinyl-CoA + Itaconate <=> Succinate + Itaconyl-CoA (R02407, EC 2.8.3.-). Catalysed by itaconate CoA-transferase: N2599_36730.
  Glycerone phosphate <=> Methylglyoxal. Glycerone phosphate <=> Methylglyoxal + Orthophosphate (R01016, EC 4.2.3.3). Catalysed by methylglyoxal synthase: N2599_19220.
  2-Deoxy-5-keto-D-gluconic acid 6-phosphate <=> 2-Deoxy-5-keto-D-gluconic acid. 2-Deoxy-5-keto-D-gluconic acid + ATP <=> 2-Deoxy-5-keto-D-gluconic acid 6-phosphate + ADP (R05661, EC 2.7.1.92). Catalysed by 5-dehydro-2-deoxygluconokinase: iolC (N2599_04130).
  D-Fructose 6-phosphate <=> D-Fructose 1,6-bisphosphate. Diphosphate + D-Fructose 6-phosphate <=> Orthophosphate + D-Fructose 1,6-bisphosphate (R00764, EC 2.7.1.90). Catalysed by diphosphate-dependent phosphofructokinase: N2599_05255.
  D-Ribulose 5-phosphate <=> D-Ribulose. ATP + D-Ribulose <=> ADP + D-Ribulose 5-phosphate (R01526, EC 2.7.1.47). Catalysed by D-ribulokinase: N2599_15445, N2599_28185.
  D-Ribulose <=> Ribitol. Ribitol + NAD+ <=> D-Ribulose + NADH + H+ (R01895, EC 1.1.1.56). Catalysed by ribitol 2-dehydrogenase: N2599_27665, N2599_28190.
  GTP <=> GMP. GTP + H2O <=> GMP + Diphosphate (R00426, EC 3.6.1.9). Catalysed by nucleoside triphosphate diphosphatase: mazG.
  GTP <=> Guanosine 3'-diphosphate 5'-triphosphate. ATP + GTP <=> AMP + Guanosine 3'-diphosphate 5'-triphosphate (R00429, EC 2.7.6.5). Catalysed by GTP diphosphokinase / guanosine-3',5'-bis(diphosphate) 3'-diphosphatase: N2599_04205.
  Guanosine 3'-diphosphate 5'-triphosphate <=> Guanosine 3',5'-bis(diphosphate). Guanosine 3'-diphosphate 5'-triphosphate + H2O <=> Guanosine 3',5'-bis(diphosphate) + Orthophosphate (R03409, EC 3.6.1.11, 3.6.1.40). Catalysed by exopolyphosphatase / guanosine-5'-triphosphate,3'-diphosphate pyrophosphatase: N2599_01890, ppx (N2599_04705).
  Guanosine 3',5'-bis(diphosphate) <=> GDP. Guanosine 3',5'-bis(diphosphate) + H2O <=> GDP + Diphosphate (R00336, EC 3.1.7.2). Catalysed by GTP diphosphokinase / guanosine-3',5'-bis(diphosphate) 3'-diphosphatase: N2599_04205.
  GDP <=> GTP. GTP + Pyruvate <=> GDP + Phosphoenolpyruvate (R00430, EC 2.7.1.40). Catalysed by pyruvate kinase: pyk.
  GTP <=> 3',5'-Cyclic GMP. GTP <=> 3',5'-Cyclic GMP + Diphosphate (R00434, EC 4.6.1.1). Catalysed by adenylate cyclase: N2599_03850, N2599_04720, N2599_05630, N2599_06860, N2599_06900, N2599_09530, N2599_14525, N2599_14930, N2599_15030, N2599_15535, N2599_17695, N2599_20880, N2599_20950, N2599_23125, N2599_23150, N2599_27170, N2599_29330, N2599_30575.
  Guanine <=> GMP. GMP + Diphosphate <=> Guanine + 5-Phospho-alpha-D-ribose 1-diphosphate (R01229, EC 2.4.2.22, 2.4.2.8). Catalysed by hypoxanthine phosphoribosyltransferase: hpt (N2599_16180); xanthine phosphoribosyltransferase: gpt (N2599_05785).
  Xanthine <=> Xanthosine 5'-phosphate. Xanthosine 5'-phosphate + Diphosphate <=> Xanthine + 5-Phospho-alpha-D-ribose 1-diphosphate (R02142, EC 2.4.2.22, 2.4.2.8). Catalysed by hypoxanthine phosphoribosyltransferase: hpt; xanthine phosphoribosyltransferase: gpt.
  Xanthosine 5'-phosphate <=> Xanthosine. Xanthosine 5'-phosphate + H2O <=> Xanthosine + Orthophosphate (R02719, EC 3.1.3.5). Catalysed by 5'/3'-nucleotidase: surE; 5'-nucleotidase / UDP-sugar diphosphatase: N2599_14740.
  Xanthosine <=> Xanthine. Xanthosine + Orthophosphate <=> Xanthine + alpha-D-Ribose 1-phosphate (R02297, EC 2.4.2.1). Catalysed by purine-nucleoside phosphorylase: N2599_19325.
  dGTP <=> dGMP. dGTP + H2O <=> dGMP + Diphosphate (R01855, EC 3.6.1.-). Catalysed by XTP/dITP diphosphohydrolase: rdgB (N2599_00045).
  dGTP <=> Deoxyguanosine. dGTP + H2O <=> Deoxyguanosine + Triphosphate (R01856, EC 3.1.5.1). Catalysed by dGTPase: N2599_09760.
  Deoxyguanosine <=> dGMP. dGMP + H2O <=> Deoxyguanosine + Orthophosphate (R01968, EC 3.1.3.5, 3.1.3.89). Catalysed by 5'/3'-nucleotidase: surE; 5'-nucleotidase: N2599_04295; 5'-nucleotidase / UDP-sugar diphosphatase: N2599_14740.
  Deoxyguanosine <=> Guanine. Deoxyguanosine + Orthophosphate <=> Guanine + 2-Deoxy-D-ribose 1-phosphate (R01969, EC 2.4.2.1). Catalysed by purine-nucleoside phosphorylase: N2599_19325.
  Dihydrofolate <=> Folate. Dihydrofolate + NAD+ <=> Folate + NADH + H+ (R02235, EC 1.5.1.3). Catalysed by dihydrofolate reductase: N2599_05585.
  Folate <=> Tetrahydrofolate. Tetrahydrofolate + 2 NAD+ <=> Folate + 2 NADH + 2 H+ (R00937, EC 1.5.1.3). Catalysed by dihydrofolate reductase: N2599_05585.
  Tetrahydrofolate <=> 10-Formyltetrahydrofolate. 10-Formyltetrahydrofolate + H2O <=> Formate + Tetrahydrofolate (R00944, EC 3.5.1.10). Catalysed by formyltetrahydrofolate deformylase: purU (N2599_19480), purU (N2599_22140), purU (N2599_37410).
  Folinic acid <=> 5,10-Methenyltetrahydrofolate. ATP + Folinic acid + H+ <=> ADP + Orthophosphate + 5,10-Methenyltetrahydrofolate (R02301, EC 6.3.3.2). Catalysed by 5-formyltetrahydrofolate cyclo-ligase: N2599_14335.
  Tetrahydrofolate <=> 10-Formyltetrahydrofolate. L-Methionyl-tRNA + 10-Formyltetrahydrofolate <=> Tetrahydrofolate + N-Formylmethionyl-tRNA (R03940, EC 2.1.2.9). Catalysed by methionyl-tRNA formyltransferase: fmt (N2599_00300).
  Tetrahydrofolate <=> 5,10-Methenyltetrahydrofolate. 5'-Phosphoribosylglycinamide + 5,10-Methenyltetrahydrofolate + H2O <=> 5'-Phosphoribosyl-N-formylglycinamide + Tetrahydrofolate (R04326, EC 2.1.2.2). Catalysed by phosphoribosylglycinamide formyltransferase 1: purN.
  Folate <=> Tetrahydrofolate. Tetrahydrofolate + 2 NADP+ <=> Folate + 2 NADPH + 2 H+ (R00940, EC 1.5.1.3). Catalysed by dihydrofolate reductase: N2599_05585.
  Dihydrofolate <=> Folate. Dihydrofolate + NADP+ <=> Folate + NADPH + H+ (R02236, EC 1.5.1.3). Catalysed by dihydrofolate reductase: N2599_05585.
  L-Methionine <=> Methanethiol. O-Acetyl-L-homoserine + Methanethiol <=> L-Methionine + Acetate (R00651, EC 2.5.1.49). Catalysed by O-acetylhomoserine (thiol)-lyase: N2599_10730.
  Methanethiol <=> Hydrogen sulfide. Methanethiol + Oxygen + H2O <=> Hydrogen sulfide + Formaldehyde + Hydrogen peroxide (R01851, EC 1.8.3.4). Catalysed by methanethiol oxidase: N2599_07545.
  Thiosulfate <=> Sulfite. Thiosulfate + Cyanide ion <=> Sulfite + Thiocyanate (R01931, EC 2.8.1.1). Catalysed by thiosulfate/3-mercaptopyruvate sulfurtransferase: sseA.
  AMP <=> Adenine. AMP + H2O <=> Adenine + D-Ribose 5-phosphate (R00182, EC 3.2.2.4). Catalysed by AMP nucleosidase: N2599_04045.
  Adenosine <=> Adenine. Adenosine + Orthophosphate <=> Adenine + alpha-D-Ribose 1-phosphate (R01561, EC 2.4.2.1). Catalysed by purine-nucleoside phosphorylase: N2599_19325; purine-nucleoside/S-methyl-5'-thioadenosine phosphorylase / adenosine deaminase: pgeF.
  AMP <=> Adenine. AMP + Diphosphate <=> Adenine + 5-Phospho-alpha-D-ribose 1-diphosphate (R00190, EC 2.4.2.7). Catalysed by adenine phosphoribosyltransferase: N2599_11595.
  ATP <=> AMP. ATP + H2O <=> AMP + Diphosphate (R00087, EC 3.6.1.9). Catalysed by nucleoside triphosphate diphosphatase: mazG.
  ATP <=> 3',5'-Cyclic AMP. ATP <=> 3',5'-Cyclic AMP + Diphosphate (R00089, EC 4.6.1.1). Catalysed by adenylate cyclase: N2599_03850, N2599_04720, N2599_05630, N2599_06860, N2599_06900, N2599_09530, N2599_14525, N2599_14930, N2599_15030, N2599_15535, N2599_17695, N2599_20880, N2599_20950, N2599_23125, N2599_23150, N2599_27170, N2599_29330, N2599_30575.
  3',5'-Cyclic AMP <=> AMP. 3',5'-Cyclic AMP + H2O <=> AMP (R00191, EC 3.1.4.53). Catalysed by 3',5'-cyclic-AMP phosphodiesterase: N2599_03310.
  dATP <=> dADP. dATP + Pyruvate <=> dADP + Phosphoenolpyruvate (R01138, EC 2.7.1.40). Catalysed by pyruvate kinase: pyk.
  dADP <=> dAMP. ATP + dAMP <=> ADP + dADP (R01547, EC 2.7.4.3). Catalysed by adenylate kinase: N2599_09945, N2599_34265.
  dAMP <=> Deoxyadenosine. dAMP + H2O <=> Deoxyadenosine + Orthophosphate (R02088, EC 3.1.3.5, 3.1.3.89). Catalysed by 5'/3'-nucleotidase: surE; 5'-nucleotidase: N2599_04295; 5'-nucleotidase / UDP-sugar diphosphatase: N2599_14740.
  Deoxyadenosine <=> Deoxyinosine. Deoxyadenosine + H2O <=> Deoxyinosine + Ammonia (R02556, EC 3.5.4.4). Catalysed by adenosine deaminase: N2599_19350.
  Deoxyadenosine <=> Adenine. Deoxyadenosine + Orthophosphate <=> Adenine + 2-Deoxy-D-ribose 1-phosphate (R02557, EC 2.4.2.1). Catalysed by purine-nucleoside phosphorylase: N2599_19325.
  Methanesulfonic acid <=> Sulfite. Methanesulfonic acid + Reduced FMN + Oxygen <=> FMN + Sulfite + H2O + Formaldehyde (R10206, EC 1.14.14.34, 1.14.14.5). Catalysed by FMN reductase: N2599_06940, msuE (N2599_27485); alkanesulfonate monooxygenase: N2599_06915, ssuD (N2599_07265).
  L-Methionine <=> Methanethiol. L-Methionine + H2O <=> Methanethiol + Ammonia + 2-Oxobutanoate (R00654, EC 4.4.1.11). Catalysed by methionine-gamma-lyase: N2599_00925.
  Cob(II)yrinate a,c diamide <=> Cob(I)yrinate a,c diamide. 2 Cob(II)yrinate a,c diamide + Reduced FMN <=> 2 Cob(I)yrinate a,c diamide + FMN + 2 H+ (R05218, EC 1.16.8.-). Catalysed by cob(II)yrinic acid a,c-diamide reductase: N2599_07845.
  Cob(I)yrinate a,c diamide <=> Adenosyl cobyrinate a,c diamide. Cob(I)yrinate a,c diamide + ATP <=> Adenosyl cobyrinate a,c diamide + Triphosphate (R05220, EC 2.5.1.17). Catalysed by cob(I)alamin adenosyltransferase: N2599_16125; cob(I)alamin adenosyltransferase: cobO.
  1-(5'-Phosphoribosyl)-5-amino-4-imidazolecarboxamide <=> 5-Amino-4-imidazolecarboxyamide. 1-(5'-Phosphoribosyl)-5-amino-4-imidazolecarboxamide + Diphosphate <=> 5-Amino-4-imidazolecarboxyamide + 5-Phospho-alpha-D-ribose 1-diphosphate (R04378, EC 2.4.2.7). Catalysed by adenine phosphoribosyltransferase: N2599_11595.
  Hypoxanthine <=> Adenine. Adenine + H2O <=> Hypoxanthine + Ammonia (R01244, EC 3.5.4.2). Catalysed by adenine deaminase: ade (N2599_11915), N2599_13800.
  Hypoxanthine <=> Deoxyinosine. Deoxyinosine + Orthophosphate <=> Hypoxanthine + 2-Deoxy-D-ribose 1-phosphate (R02748, EC 2.4.2.1). Catalysed by purine-nucleoside phosphorylase: N2599_19325.
  IMP <=> Hypoxanthine. IMP + Diphosphate <=> Hypoxanthine + 5-Phospho-alpha-D-ribose 1-diphosphate (R01132, EC 2.4.2.8). Catalysed by hypoxanthine phosphoribosyltransferase: hpt.
  Dimethylallyl diphosphate <=> tRNA containing 6-isopentenyladenosine. Dimethylallyl diphosphate + tRNA adenine <=> Diphosphate + tRNA containing 6-isopentenyladenosine (R01122, EC 2.5.1.75). Catalysed by tRNA dimethylallyltransferase: miaA (N2599_06175).
  3-Methyl-2-oxobutanoic acid <=> [Dihydrolipoyllysine-residue (2-methylpropanoyl)transferase] S-(2-methylpropanoyl)dihydrolipoyllysine. 3-Methyl-2-oxobutanoic acid + Enzyme N6-(lipoyl)lysine <=> [Dihydrolipoyllysine-residue (2-methylpropanoyl)transferase] S-(2-methylpropanoyl)dihydrolipoyllysine + CO2 (R01701, EC 1.2.4.4). Catalysed by 2-oxoisovalerate dehydrogenase E1 component subunit alpha: N2599_25445; 2-oxoisovalerate dehydrogenase E1 component subunit beta: N2599_25440.
